Reactions with no subsystem in Enterococcus faecalis SF24396
Subsystem of AGORA2 Enterococcus faecalis SF24396, a genome-scale metabolic model of Enterococcus faecalis SF24396, version 2.01. It holds 11 reactions and 10 genes.

reaction | equation | compartment | EC | gene rule | PMID
ATPS4: ATP synthase (four protons for one ATP) | ADP [cytosol] + 4 proton [extracellular space] + hydrogenphosphate [cytosol] -> ATP [cytosol] + Water [cytosol] + 3 proton [cytosol] | several | 3.6.3.14 | UMO_RS14120 and unknown gene and UMO_RS14125 and unknown gene and UMO_RS14115 and UMO_RS14110 and unknown gene and UMO_RS14130 and unknown gene | -
CYTBD: cytochrome oxidase bd (ubiquinol-8: 2 protons) | 2 proton [cytosol] + 0.5 O2 [cytosol] + Ubiquinol-8 [cytosol] -> Water [cytosol] + 2 proton [extracellular space] + Ubiquinone-8 [cytosol] | several | 1.10.3.14 | 1158665.3.1773_19.peg or 1158665.3.1774.peg | -
FRDO: frdo | Reduced ferredoxin + Nicotinamide adenine dinucleotide phosphate -> Oxidized ferredoxin + proton + Nicotinamide adenine dinucleotide phosphate - reduced | cytosol | 1.18.1.2 | - | -
HYD1: hydrogenase (ubiquinone-8: 2 protons) | Hydrogen [cytosol] + 2 proton [cytosol] + Ubiquinone-8 [cytosol] -> 2 proton [extracellular space] + Ubiquinol-8 [cytosol] | several | 1.12.99.6 | unknown gene and UMO_RS12230 and unknown genes | -
NADH5: NADH dehydrogenase (ubiquinone-8 ) | proton + Nicotinamide adenine dinucleotide - reduced + Ubiquinone-8 -> Nicotinamide adenine dinucleotide + Ubiquinol-8 | cytosol | 1.6.5.3 | UMO_RS12200 or UMO_RS05165 | -
CYTBD2: cytochrome oxidase bd (menaquinol-8: 2 protons) | 2 proton [cytosol] + Menaquinol 8 [cytosol] + 0.5 O2 [cytosol] -> Water [cytosol] + 2 proton [extracellular space] + Menaquinone 8 [cytosol] | several | 1.10.3.12 | 1158665.3.1773_19.peg or 1158665.3.1774.peg | -
NADH10: NADH dehydrogenase (menaquinone-8 & 0 protons) | proton + Menaquinone 8 + Nicotinamide adenine dinucleotide - reduced -> Menaquinol 8 + Nicotinamide adenine dinucleotide | cytosol | 1.6.5.3 | UMO_RS05165 or UMO_RS12200 | -
TMAOR1: Trimethylamine N-oxide reductase (menaquinol 8) | proton + Menaquinol 8 + Trimethylamine N-oxide -> Water + Menaquinone 8 + trimethylamine | cytosol | 1.6.6.9 | - | -
bio1 | 0.0079397 10-Formyltetrahydrofolate + 0.0079397 2-Demethylmenaquinone 8 + 0.0079397 5-Methyltetrahydrofolate + 0.0079397 acyl carrier protein + 0.0018061 Peptidoglycan polymer (n subunits) + 0.0079397 Adenosylcobalamin + 0.0018061 Anteisoheptadecanoyllipoteichoic acid (n=24), linked, unsubstituted + 0.0018061 Anteisoheptadecanoyllipoteichoic acid (n=24), linked, N-acetyl-D-glucosamine + 0.0018061 Anteisoheptadecanoyllipoteichoic acid (n=24), linked, D-alanine substituted + 0.0018061 Anteisoheptadecanoyllipoteichoic acid (n=24), linked, glucose substituted + 0.26756 L-alanine + 0.0079397 S-Adenosyl-L-methionine + 0.1934 L-arginine + 0.14833 L-asparagine + 0.14833 L-aspartate + 41.2914 ATP + 0.0079397 calcium(2+) + 0.0079397 Chloride + 0.0085871 cardiolipin (tetraoctadecanoyl, n-C18:0) + 0.0085871 cardiolipin (14-methyl-hexadecanoyl, anteiso-C17) + 0.0085871 cardiolipin (15-methyl-hexadecanoyl, iso-C17) + 0.0079397 Coenzyme A + 0.0079397 Co2+ + 0.026124 CTP + 0.0079397 Cu2+ + 0.056954 L-cysteine + 0.016717 dATP + 0.010159 dCTP + 0.010159 dGTP + DNA replication + 0.016717 dTTP + 0.0079397 Flavin adenine dinucleotide oxidized + 0.0079397 Fe2+ + 0.0079397 Fe3+ + 0.261 L-glutamine + 0.261 L-glutamate + 0.40933 Glycine + 0.0018061 glycerol teichoic acid (n=45), linked, unsubstituted + 0.0018061 glycerol teichoic acid (n=45), linked, D-ala substituted + 0.0018061 glycerol teichoic acid (n=45), linked, glucose substituted + 0.0079397 Reduced glutathione + 0.042403 GTP + 41.257 proton + 0.081948 L-histidine + 0.0018061 Isoheptadecanoyllipoteichoic acid (n=24), linked, unsubstituted + 0.0018061 Isoheptadecanoyllipoteichoic acid (n=24), linked, N-acetyl-D-glucosamine + 0.0018061 Isoheptadecanoyllipoteichoic acid (n=24), linked, D-alanine substituted + 0.0018061 Isoheptadecanoyllipoteichoic acid (n=24), linked, glucose substituted + 0.27043 L-isoleucine + 0.0079397 potassium + 0.34746 L-leucine + 0.3237 L-lysine + 0.1135 L-methionine + 0.0079397 magnesium + 0.0079397 Mn2+ + 0.0079397 Menaquinone 8 + 0.0079397 Nicotinamide adenine dinucleotide + 0.0079397 Nicotinamide adenine dinucleotide phosphate + 0.0085871 phosphatidylethanolamine (dioctadecanoyl, n-C18:0) + 0.0085871 Phosphatidylethanolamine (14-methyl-hexadecanoyl, anteiso-C17) + 0.0085871 Phosphatidylethanolamine (15-methyl-hexadecanoyl, iso-C17) + 0.0085871 Phosphatidylglycerol (dioctadecanoyl, n-C18:0) + 0.0085871 Phosphatidylglycerol (14-methyl-hexadecanoyl, anteiso-C17) + 0.0085871 Phosphatidylglycerol (15-methyl-hexadecanoyl, iso-C17) + 0.17619 L-phenylalanine + 0.0079397 Protoheme + 0.16103 L-proline + Protein biosynthesis + 0.0079397 Putrescine + 0.0079397 Pyridoxal 5-phosphate + 0.0079397 Ubiquinone-8 + 0.0079397 Riboflavin + RNA transcription + 0.21675 L-serine + 0.0079397 Siroheme + 0.0079397 sulfate + 0.0079397 Spermidine + 0.0018061 Stearoyllipoteichoic acid (n=24), linked, unsubstituted + 0.0018061 Stearoyllipoteichoic acid (n=24), linked, N-acetyl-D-glucosamine + 0.0018061 Stearoyllipoteichoic acid (n=24), linked, D-alanine substituted + 0.0018061 Stearoyllipoteichoic acid (n=24), linked, glucose substituted + 0.0018061 minor teichoic acid (acetylgalactosamine glucose phosphate, n=30) + 0.0079397 5,6,7,8-Tetrahydrofolate + 0.0079397 Thiamine diphosphate + 0.18684 L-threonine + 0.054496 L-tryptophan + 0.11104 L-tyrosine + 0.0018061 Undecaprenyl diphosphate + 0.028225 UTP + 0.30772 L-valine + 0.0079397 Zinc -> 0.0072242 Peptidoglycan polymer (n-1 subunits) + 41.257 ADP + 0.0079397 apoprotein + Produced biomass + 0.0079397 Cobinamide + 0.0079397 5,6-Dimethylbenzimidazole + 45.354 Water + 41.2491 hydrogenphosphate + 0.1849 Diphosphate | cytosol | - | - | -
NADH9: NADH dehydrogenase (demethylmenaquinone-8 & 0 protons) | 2-Demethylmenaquinone 8 + proton + Nicotinamide adenine dinucleotide - reduced -> 2-Demethylmenaquinol 8 + Nicotinamide adenine dinucleotide | cytosol | 1.6.5.3 | UMO_RS05165 or UMO_RS12200 | -
TMAOR2: Trimethylamine N-oxide reductase (demethylmenaquinol 8) | 2-Demethylmenaquinol 8 + proton + Trimethylamine N-oxide -> 2-Demethylmenaquinone 8 + Water + trimethylamine | cytosol | 1.6.6.9 | - | -

Genes: UMO_RS14120, UMO_RS14125, UMO_RS14115, UMO_RS14110, UMO_RS14130, 1158665.3.1773_19.peg, 1158665.3.1774.peg, UMO_RS12230, UMO_RS05165, UMO_RS12200